A KEGG organism pathway
Organism: Xanthomonas dyei (Prokaryotes > Bacteria > other Gammaproteobacteria > Xanthomonas)
Derived from the reference map by orthology, which does not show that the pathway is active here.

Reaction sequence 1
1) Sulfate => Adenylyl sulfate. ATP + Sulfate <=> Diphosphate + Adenylyl sulfate (R00529, EC 2.7.7.4). Catalysed by bifunctional enzyme CysN/CysC: cysN (NYR95_17380); sulfate adenylyltransferase subunit 2: cysD (NYR95_17385).
2) Adenylyl sulfate => 3'-Phosphoadenylyl sulfate. ATP + Adenylyl sulfate <=> ADP + 3'-Phosphoadenylyl sulfate (R00509, EC 2.7.1.25). Catalysed by bifunctional enzyme CysN/CysC: cysN.
3) 3'-Phosphoadenylyl sulfate => Sulfite. Thioredoxin + 3'-Phosphoadenylyl sulfate <=> Thioredoxin disulfide + Sulfite + Adenosine 3',5'-bisphosphate (R02021, EC 1.8.4.8). Catalysed by phosphoadenosine phosphosulfate reductase: NYR95_17400.
4) Sulfite => Hydrogen sulfide. Hydrogen sulfide + 3 NADP+ + 3 H2O <=> Sulfite + 3 NADPH + 3 H+ (R00858, EC 1.8.1.2). Catalysed by sulfite reductase (NADPH) flavoprotein alpha-component: NYR95_15840, NYR95_17390, NYR95_21245; sulfite reductase (NADPH) hemoprotein beta-component: cysI (NYR95_17395).

Further reactions
* Hydrogen sulfide => L-Cysteine. O-Acetyl-L-serine + Hydrogen sulfide <=> L-Cysteine + Acetate (R00897, EC 2.5.1.47). Catalysed by cysteine synthase: cysK (NYR95_17440), NYR95_18995.

Name of this pathway: Sulfur cycle - Xanthomonas dyei
KEGG pathway xdy01320
Class: Pathway map

Sulfur is one of the six most common chemical elements CHNOPS that constitute living organisms. This map shows a biogeochemical cycle of sulfur compounds and how different microorganisms are responsible for chemical transformations under different environments including atmospheric, hydrospheric and lithospheric environments. Details of chemical reactions and responsible enzymes are shown in map00920 for Sulfur metabolism. Here chemical transformations are represented by KEGG modules, including sulfur reduction from elemental sulfur to hydrogen sulfide by sulfur-reducing bacteria and archaea, sulfide oxidation from hydrogen sulfide to elemental sulfur by sulfur-oxidizing phototrophs, sulfur oxidataion from thiosulfate to sulfate by sulfur-oxidizing chemotrophs, dissimilatory sulfate reduction by sulfate-reducing bacteria and archaea, and assimilatory sulfate reduction by both prokaryotes and eukaryotes excluding animals.

Modules complete in this genome
* Assimilatory sulfate reduction, sulfate => H2S (M00176)
